Organism: Bos taurus
Category: Metabolic
Propagated by homology from PW020464

Reactions
1. NADH + Dihydroxyacetone phosphate + Hydrogen Ion => NAD + Glycerol 3-phosphate; catalysed by Glycerol-3-phosphate dehydrogenase [NAD(+)], cytoplasmic (GPD1)
2. Docosanoyl-CoA + Glycerol 3-phosphate => Coenzyme A + LPA(22:0/0:0); catalysed by Dihydroxyacetone phosphate acyltransferase (GNPAT)
3. Transport: LPA(22:0/0:0) [Mitochondrial Outer Membrane] => LPA(22:0/0:0) [Endoplasmic Reticulum Membrane]
4. Docosanoyl-CoA + LPA(22:0/0:0) => Coenzyme A + PA(22:0/22:0); catalysed by 1-acyl-sn-glycerol-3-phosphate acyltransferase alpha (AGPAT1)
5. PA(22:0/22:0) + Water => DG(22:0/22:0/0:0) + Phosphate; catalysed by Lipin 1 (LPIN1)
6. Tetracosanoyl-CoA + DG(22:0/22:0/0:0) => Coenzyme A + TG(22:0/22:0/24:0); catalysed by Diacylglycerol O-acyltransferase 1 (DGAT1)

Linked pathways
Glycolysis via Dihydroxyacetone phosphate

Proteins
Glycerol-3-phosphate dehydrogenase [NAD(+)], cytoplasmic (GPD1, Q5EA88); Dihydroxyacetone phosphate acyltransferase (GNPAT, A4IF87); Lipin 1 (LPIN1, E1BPE8); Diacylglycerol O-acyltransferase 1 (DGAT1, Q8MK44); 1-acyl-sn-glycerol-3-phosphate acyltransferase alpha (AGPAT1, Q95JH2)

Metabolites
Coenzyme A; DG(22:0/22:0/0:0); Dihydroxyacetone phosphate; Docosanoyl-CoA; Glycerol 3-phosphate; Hydrogen Ion; LPA(22:0/0:0); NAD; NADH; PA(22:0/22:0); Phosphate; TG(22:0/22:0/24:0); Tetracosanoyl-CoA; Water

Summary
A triglyceride (TG, triacylglycerol, TAG, or triacylglyceride) is an ester derived from glycerol and three fatty acids. Triglycerides are the main constituents of body fat in humans and other animals, as well as vegetable fat. They are also present in the blood to enable the bidirectional transference of adipose fat and blood glucose from the liver, and are a major component of human skin oils (Wikipedia). De novo biosynthesis of triglycerides is also known as the phosphatidic acid pathway, and it is mainly associated with the liver and adipose tissue. All membrane-localized enzymes are coloured dark green in the image. First, dihydroxyacetone phosphate (or glycerone phosphate) from glycolysis is used by the cytosolic enzyme glycerol-3-phosphate dehydrogenase [NAD(+)] to synthesize sn-glycerol 3-phosphate. Second, the mitochondrial outer membrane enzyme glycerol-3-phosphate acyltransferase esterifies an acyl-group to the sn-1 position of sn-glycerol 3-phosphate to form 1-acyl-sn-glycerol 3-phosphate (lysophosphatidic acid or LPA). The next three steps are localized to the endoplasmic reticulum membrane. The enzyme 1-acyl-sn-glycerol-3-phosphate acyltransferase converts LPA into phosphatidic acid (1,2-diacyl-sn-glycerol 3-phosphate) by esterifying an acyl-group to the sn-2 position of the glycerol backbone. Next, magnesium-dependent phosphatidate phosphatase catalyzes the conversion of phosphatidic acid into diacylglycerol. Last, the enzyme diacylglycerol O-acyltransferase synthesizes triacylglycerol from diacylglycerol and a fatty acyl-CoA.

References
PMID 8944226

Pathway: De Novo Triacylglycerol Biosynthesis TG(22:0/22:0/24:0) (SMP0076993, PW078009)